Ubiquinone and other terpenoid-quinone biosynthesis in Mediterraneibacter gnavus
Subsystem of Ruminococcus_gnavus (ChildrenGutMicrobialGEMs), a genome-scale metabolic model of Mediterraneibacter gnavus. It holds 10 reactions.

reaction | equation | compartment | EC | gene rule | PMID
rxn00527: L-Tyrosine:2-oxoglutarate aminotransferase | 2-Oxoglutarate + L-Tyrosine <=> L-Glutamate + p-hydroxyphenylpyruvate | cyrosol | 2.6.1.1 | - | -
rxn03397 | S-Adenosyl-L-methionine + 2-Octaprenyl-6-methoxy-1,4-benzoquinone => H+ + S-Adenosyl-homocysteine + 2-Octaprenyl-3-methyl-6-methoxy-1,4-benzoquinone | cyrosol | 2.1.1.- | unknown gene | -
rxn04139: 2-Octaprenyl-3-methyl-6-methoxy-1,4-benzoquinone ,NADPH2:oxygen | NADPH + O2 + 2-Octaprenyl-3-methyl-6-methoxy-1,4-benzoquinone => H2O + NADP + 2-Octaprenyl-3-methyl-5-hydroxy-6-methoxy-1,4-benzoquinone | cyrosol | 1.14.13.- | unknown gene | -
rxn11946: 3-demethylubiquinone-9 3-o-methyltransferase | S-Adenosyl-L-methionine + 2-Octaprenyl-3-methyl-5-hydroxy-6-methoxy-1,4-benzoquinone => S-Adenosyl-homocysteine + Ubiquinone-8 | cyrosol | 2.1.1.64 | unknown gene | -
rxn02832: O-succinylbenzoate-CoA synthase | SHCHC => H2O + Succinylbenzoate | cyrosol | 4.2.1.- | unknown gene | -
rxn02831: O-Succinylbenzoate:CoA ligase (AMP-forming) | H+ + ATP + CoA + Succinylbenzoate => PPi + AMP + Succinylbenzoyl-CoA | cyrosol | 6.2.1.26 | unknown gene | -
rxn03395: 2-octaprenyl-6-hydroxyphenol methylase | S-Adenosyl-L-methionine + 2-Octaprenyl-6-hydroxyphenol => H+ + S-Adenosyl-homocysteine + 2-Octaprenyl-6-methoxyphenol | cyrosol | 2.1.1.222 | unknown gene | -
rxn03893: Hydroxybenzoate octaprenyltransferase | 4-Hydroxybenzoate + Farnesylfarnesylgeraniol => PPi + 3-Octaprenyl-4-hydroxybenzoate | cyrosol | 2.5.1.- | unknown gene | -
rxn03393: Octaprenyl-hydroxybenzoate decarboxylase | H+ + 3-Octaprenyl-4-hydroxybenzoate => CO2 + 2-Octaprenylphenol | cyrosol | 4.1.1.- | unknown gene | -
rxn01258: Chorismate hydroxymutase | Chorismate => Isochorismate | cyrosol | 5.4.4.2 | unknown gene | -